SRR9275282.asm1 (Gibbons-Lab/2021_microbiome_course_data): Pyrimidine catabolism
Organism: an organism or community that the file does not name
5 reactions and 5 genes.
The model file names no subsystems; reactions are grouped by the subsystem or pathway that their identifiers have in BiGG, VMH, KEGG or MetaCyc, so a group may be only a fragment of its pathway.

- 5,6-dihydrouracil + H2O → N-Carbamoyl-beta-alanine + H+ in the cytosol. Dihydropyrimidinase (5,6-dihydrouracil) (EC 3.5.2.2), encoded by k141_138_8 or k141_183_45. Rhea 16121, 16122; KEGG R02269; MetaNetX MNXR97432.
- 5,6-Dihydrothymine + H2O → 3-Ureidoisobutyrate + H+ in the cytosol. Dihydropyrimidinase (dihydrothymine) (EC 3.5.2.2), encoded by k141_183_45. Rhea 37335, 37336; MetaNetX MNXR97433.
- 3-Ureidoisobutyrate + H2O + 2 H+ → D-3-Amino-isobutanoate + CO2 + Ammonium in the cytosol. Beta-ureidopropionase (D-3-amino-isobutanoate forming), encoded by k141_115_20. MetaNetX MNXR96346.
- 5,6-dihydrouracil + NADP+ ⇌ H+ + NADPH + Uracil in the cytosol. Dihydrouracil dehydrogenase (NADP) (EC 1.3.1.2), encoded by k141_49_78 or (k141_18_5 and k141_49_78). Rhea 18093, 18094; KEGG R00978; MetaNetX MNXR97814.
- 5,6-Dihydrothymine + NADP+ ⇌ H+ + NADPH + Thymine in the cytosol. Dihydrothymin dehydrogenase (NADP) (EC 1.3.1.2), encoded by k141_49_78 or (k141_18_5 and k141_49_78). MetaNetX MNXR97815.

Genes: k141_115_20, k141_138_8, k141_183_45, k141_49_78, k141_18_5